Glutathione metabolism - Bacillus subtilis subsp. subtilis 6051-HGW
KEGG pathway bsh00480
Organism: Bacillus subtilis subsp. subtilis 6051-HGW (Prokaryotes > Bacteria > Bacilli > Bacillus)
Genes are placed on KEGG's reference pathway by orthology. The organism may not use every step.
Class: Metabolism > Metabolism of other amino acids

## Reactions
  5-Oxoproline => L-Glutamate. ATP + 5-Oxoproline + 2 H2O <=> ADP + Orthophosphate + L-Glutamate (R00251, EC 3.5.2.9). Catalysed by 5-oxoprolinase (ATP-hydrolysing) subunit A: ycsF (BSU6051_04050).
  Glutathione => Glutathione disulfide. Hydrogen peroxide + 2 Glutathione <=> Glutathione disulfide + 2 H2O (R00274, EC 1.11.1.9). Catalysed by glutathione peroxidase: bsaA (BSU6051_21900).
  Glutathione => Cys-Gly + L-Glutamate. Glutathione + H2O <=> Cys-Gly + L-Glutamate (R00494, EC 3.4.19.13). Catalysed by gamma-glutamyltranspeptidase / glutathione hydrolase: ggt (BSU6051_18410), ywrD (BSU6051_36100).
  Cys-Gly => Glycine + L-Cysteine. Cys-Gly + H2O <=> L-Cysteine + Glycine (R00899, EC 3.4.11.1). Catalysed by leucyl aminopeptidase: pepA (BSU6051_32050).
  Glutathione + L-Amino acid => (5-L-Glutamyl)-L-amino acid + Cys-Gly. Glutathione + L-Amino acid <=> Cys-Gly + (5-L-Glutamyl)-L-amino acid (R01262, EC 2.3.2.2). Catalysed by gamma-glutamyltranspeptidase / glutathione hydrolase: ggt, ywrD.
  R-S-Glutathione => R-S-Cysteinylglycine + L-Glutamate. R-S-Glutathione + H2O <=> R-S-Cysteinylglycine + L-Glutamate (R03916, EC 2.3.2.2). Catalysed by gamma-glutamyltranspeptidase / glutathione hydrolase: ggt, ywrD.
  R-S-Cysteinylglycine => S-Substituted L-cysteine + Glycine. R-S-Cysteinylglycine + H2O <=> S-Substituted L-cysteine + Glycine (R04951, EC 3.4.11.1). Catalysed by leucyl aminopeptidase: pepA.
  NADP+ => NADPH. Isocitrate + NADP+ <=> 2-Oxoglutarate + CO2 + NADPH + H+ (R00267, EC 1.1.1.42). Catalysed by isocitrate dehydrogenase: icd (BSU6051_29130).
  NADP+ => NADPH. 6-Phospho-D-gluconate + NADP+ <=> D-Ribulose 5-phosphate + CO2 + NADPH + H+ (R01528, EC 1.1.1.44). Catalysed by 6-phosphogluconate dehydrogenase: gndA (BSU6051_23860), yqeC (BSU6051_25730), gntZ (BSU6051_40080).
  NADP+ => NADPH. beta-D-Glucose 6-phosphate + NADP+ <=> D-Glucono-1,5-lactone 6-phosphate + NADPH + H+ (R02736, EC 1.1.1.363, 1.1.1.49). Catalysed by glucose-6-phosphate 1-dehydrogenase: zwf (BSU6051_23850).
  Putrescine => Spermidine. S-Adenosylmethioninamine + Putrescine <=> 5'-Methylthioadenosine + Spermidine (R01920, EC 2.5.1.16). Catalysed by spermidine synthase: speE (BSU6051_37500).
  Cadaverine => Aminopropylcadaverine. S-Adenosylmethioninamine + Cadaverine <=> 5'-Methylthioadenosine + Aminopropylcadaverine (R08359, EC 2.5.1.16). Catalysed by spermidine synthase: speE.
